Starch and sucrose metabolism in Lactiplantibacillus plantarum WCFS1
Subsystem of Lactobacillus plantarum WCFS1 (zimmmermann-kogadeeva-group/GEMsembler), a genome-scale metabolic model of Lactiplantibacillus plantarum WCFS1. It holds 10 reactions and 14 genes.
The model file names no subsystems; reactions are grouped by the subsystem or pathway that their identifiers have in BiGG, VMH, KEGG or MetaCyc, so a group may be only a fragment of its pathway.

1. 1,4-beta-D-Glucan glucohydrolase, EC 3.2.1.21
   cellobiose + Water -> 2 D-glucose  (cytoplasm)
   Genes: 220668.9.peg.2620 or 220668.9.peg.2927 or 220668.9.peg.2940 or 220668.9.peg.3029

2. beta-glucosidase (methyl-alpha-D-glucoside), EC 3.2.1.21
   Water + alpha-Methyl-D-glucoside <-> D-glucose + methanol  (cytoplasm)
   Genes: 220668.9.peg.2620 or 220668.9.peg.2927 or 220668.9.peg.2940 or 220668.9.peg.3029

3. beta-glucosidase, EC 3.2.1.21
   Water + beta-Methylglucoside <-> D-glucose + methanol  (cytoplasm)
   Genes: 220668.9.peg.2620 or 220668.9.peg.2927 or 220668.9.peg.2940 or 220668.9.peg.3029

4. Maltose phosphorylase, EC 2.4.1.8
   Maltose + hydrogenphosphate <-> beta D-Glucose 1-phosphate + D-glucose  (cytoplasm)
   Genes: 220668.9.peg.1459 or 220668.9.peg.149 or 220668.9.peg.2943

5. alpha,alpha-Trehalose:orthophosphate beta-D-glucosyltransferase, EC 2.4.1.64
   hydrogenphosphate + Trehalose <-> beta D-Glucose 1-phosphate + D-glucose  (cytoplasm)
   Genes: 220668.9.peg.1459 or 220668.9.peg.149 or 220668.9.peg.2943

6. Maltodextrin glucosidase (dextrin), EC 3.2.1.20
   Dextrin + 5 Water -> 6 D-glucose  (cytoplasm)
   Genes: 220668.9.peg.142 or 220668.9.peg.156 or 220668.9.peg.3028

7. Glycogen phosphorylase, EC 2.4.1.1
   Glycogen + proton + hydrogenphosphate <-> D-Glucose 1-phosphate + glycogen(n-1)  (cytoplasm)
   Genes: 220668.9.peg.22

8. trehalose 6-phosphate:phosphate b-D-glucosyltransferase, EC 2.4.1.216
   hydrogenphosphate + alpha,alpha-Trehalose 6-phosphate <-> D-Glucose 1-phosphate + D-Glucose 6-phosphate  (cytoplasm)
   Genes: 220668.9.peg.26

9. Isomaltose 6-alpha-D-glucanohydrolase, EC 3.2.1.10
   Water + Isomaltose, Brachiose -> 2 D-glucose  (cytoplasm)
   Genes: 220668.9.peg.142 or 220668.9.peg.156 or 220668.9.peg.3028

10. Alpha-Glucosidase, EC 3.2.1.20
   Water + Maltose -> 2 D-glucose  (cytoplasm)
   Genes: 220668.9.peg.142 or (220668.9.peg.156 and 220668.9.peg.159) or 220668.9.peg.2946 or 220668.9.peg.3028

Genes: 220668.9.peg.2620, 220668.9.peg.2927, 220668.9.peg.2940, 220668.9.peg.3029, 220668.9.peg.142, 220668.9.peg.156, 220668.9.peg.3028, 220668.9.peg.22, 220668.9.peg.159, 220668.9.peg.2946, 220668.9.peg.1459, 220668.9.peg.149, 220668.9.peg.2943, 220668.9.peg.26